De Novo Triacylglycerol Biosynthesis TG(a-25:0/a-13:0/i-14:0) (SMP0039131, PW040035)

Organism: Homo sapiens
Category: Metabolite Pathway / Metabolic

Reactions and transport:
1. NADH + Dihydroxyacetone phosphate + Hydrogen Ion => NAD + Glycerol 3-phosphate; catalysed by Glycerol-3-phosphate dehydrogenase [NAD(+)], cytoplasmic (GPD1)
2. Anteisopentacosanoyl-CoA + Glycerol 3-phosphate => Coenzyme A + LPA(a-25:0/0:0); catalysed by Glycerol-3-phosphate acyltransferase 1, mitochondrial (GPAM)
3. LPA(a-25:0/0:0) + Anteisotridecanoyl-CoA => Coenzyme A + PA(a-25:0/a-13:0); catalysed by 1-acyl-sn-glycerol-3-phosphate acyltransferase alpha (AGPAT1)
4. PA(a-25:0/a-13:0) + Water => DG(a-25:0/a-13:0/0:0) + Phosphate; catalysed by Phosphatidate phosphatase LPIN1 (LPIN1)
5. Isotetradecanoyl-CoA + DG(a-25:0/a-13:0/0:0) => Coenzyme A + TG(a-25:0/a-13:0/i-14:0); catalysed by Diacylglycerol O-acyltransferase 1 (DGAT1)

Linked pathways:
Glycolysis via Dihydroxyacetone phosphate

Proteins:
Glycerol-3-phosphate acyltransferase 1, mitochondrial (GPAM, Q9HCL2); Glycerol-3-phosphate dehydrogenase [NAD(+)], cytoplasmic (GPD1, P21695); 1-acyl-sn-glycerol-3-phosphate acyltransferase alpha (AGPAT1, Q99943); Diacylglycerol O-acyltransferase 1 (DGAT1, O75907); Phosphatidate phosphatase LPIN1 (LPIN1, Q14693)

Metabolites:
Anteisopentacosanoyl-CoA; Anteisotridecanoyl-CoA; Coenzyme A; DG(a-25:0/a-13:0/0:0); Dihydroxyacetone phosphate; Glycerol 3-phosphate; Hydrogen Ion; Isotetradecanoyl-CoA; LPA(a-25:0/0:0); NAD; NADH; PA(a-25:0/a-13:0); Phosphate; TG(a-25:0/a-13:0/i-14:0); Water

Summary:
A triglyceride (TG, triacylglycerol, TAG, or triacylglyceride) is an ester derived from glycerol and three fatty acids. Triglycerides are the main constituents of body fat in humans and other animals, as well as vegetable fat. They are also present in the blood to enable the bidirectional transference of adipose fat and blood glucose from the liver, and are a major component of human skin oils. (Wikipedia) De novo biosynthesis of triglycerides is also known as the phosphatidic acid pathway, and it is mainly associated with the liver and adipose tissue. All membrane-localized enzymes are coloured dark green in the image. First, dihydroxyacetone phosphate (or glycerone phosphate) from glycolysis is used by the cytosolic enzyme glycerol-3-phosphate dehydrogenase [NAD(+)] to synthesize sn-glycerol 3-phosphate. Second, the mitochondrial outer membrane enzyme glycerol-3-phosphate acyltransferase esterifies an acyl-group to the sn-1 position of sn-glycerol 3-phosphate to form 1-acyl-sn-glycerol 3-phosphate (lysophosphatidic acid or LPA). The next three steps are localized to the endoplasmic reticulum membrane. The enzyme 1-acyl-sn-glycerol-3-phosphate acyltransferase converts LPA into phosphatidic acid (1,2-diacyl-sn-glycerol 3-phosphate) by esterifying an acyl-group to the sn-2 position of the glycerol backbone. Next, magnesium-dependent phosphatidate phosphatase catalyzes the conversion of phosphatidic acid into diacylglycerol. Last, the enzyme diacylglycerol O-acyltransferase synthesizes triacylglycerol from diacylglycerol and a fatty acyl-CoA.

References:
PMID 18238778, PMID 21873652, PMID 16214399, PMID 8944226, PMID 24549054, PMID 7772607, PMID 14702039, PMID 17974005